Lysine metabolism in Bacteroides nov ERR2221405
Subsystem of AGORA2 Bacteroides nov ERR2221405, a genome-scale metabolic model of Bacteroides nov ERR2221405, version 2.01. It holds 5 reactions and 4 genes.

- LL-2,6-Diaminoheptanedioate + 2-Oxoglutarate <-> L-glutamate + H2O + H+ + 2,3,4,5-Tetrahydrodipicolinate in the cytosol. L,L-diaminopimelate aminotransferase (EC 2.6.1.83), encoded by ERR2221405.contigs.RAST.CDS.207.
- LL-2,6-Diaminoheptanedioate <-> meso-2,6-Diaminoheptanedioate in the cytosol. diaminopimelate epimerase (EC 5.1.1.7), encoded by ERR2221405.contigs.RAST.CDS.206.
- meso-2,6-Diaminoheptanedioate + H+ -> CO2 + L-lysine in the cytosol. diaminopimelate decarboxylase (EC 4.1.1.20), encoded by ERR2221405.contigs.RAST.CDS.5052.
- L-lysine <-> (3S)-3,6-Diaminohexanoate in the cytosol. Lysine 2,3-aminomutase (EC 5.4.3.2), encoded by ERR2221405.contigs.RAST.CDS.2523.
- L-2-Amino-6-oxopimelate -> H2O + H+ + 2,3,4,5-Tetrahydrodipicolinate in the cytosol. L-2-Amino-6-oxopimelate conversion to 2,3,4,5-Tetrahydrodipicolinate (spontaneous), no gene assigned.